One subsystem of Path2Models BMID000000140587, a genome-scale metabolic model of Staphylococcus haemolyticus (strain JCSC1435): 30 reactions and 36 genes.
The model assigns no subsystems; reactions are grouped by the KEGG pathway of their KEGG reaction, so a group may be only a fragment of its pathway. Arrows are two-way because the pipeline did not curate directions.

- ATP + L-aspartate(1-) ⇌ 4-phosphonato-L-aspartic acid(2-) + ADP in the intracellular. ATP:L-aspartate 4-phosphotransferase (EC 2.7.2.4), encoded by SH1518 or SH1580 or MetaCyc_GJX7_1572_MONOMER or MetaCyc_GJX7_1634_MONOMER.
- H(+) + 4-phosphonato-L-aspartic acid(2-) + NADPH ⇌ L-aspartate 4-semialdehyde + NADP(+) + phosphate in the intracellular. L-Aspartate-4-semialdehyde:NADP+ oxidoreductase (phosphorylating) (EC 1.2.1.11), encoded by SH1517 or MetaCyc_GJX7_1571_MONOMER.
- H(+) + NADH(2-) + L-aspartate 4-semialdehyde ⇌ L-homoserine zwitterion + NAD(+) in the intracellular. L-Homoserine:NAD+ oxidoreductase (EC 1.1.1.3), encoded by SH1579.
- H(+) + L-aspartate 4-semialdehyde + NADPH ⇌ L-homoserine zwitterion + NADP(+) in the intracellular. L-homoserine:NADP+ oxidoreductase (EC 1.1.1.3), encoded by SH1579 or MetaCyc_GJX7_1633_MONOMER.
- CoA + O-acetyl-L-homoserine zwitterion ⇌ acetyl-CoA(4-) + L-homoserine zwitterion in the intracellular. Acetyl-CoA:L-homoserine O-acetyltransferase (EC 2.3.1.31), encoded by SH0011 or MetaCyc_GJX7_11_MONOMER.
- CoA + O-acetyl-L-serine zwitterion ⇌ acetyl-CoA(4-) + L-serine in the intracellular. acetyl-CoA:L-serine O-acetyltransferase (EC 2.3.1.30), encoded by SH2480 or MetaCyc_GJX7_2538_MONOMER.
- 2-aminoacrylic acid + H2O ⇌ L-serine in the intracellular. L-Serine hydro-lyase (EC 4.3.1.17), encoded by SH0538 or SH0539.
- H2O + L-cystathionine dizwitterion ⇌ homocysteine zwitterion + L-serine in the intracellular. L-serine hydro-lyase (adding homocysteine; L-cystathionine-forming) (EC 4.2.1.22), encoded by MetaCyc_GJX7_2568_MONOMER.
- H2O + L-cystathionine dizwitterion ⇌ homocysteine zwitterion + NH4(+) + pyruvate in the intracellular. L-cystathionine L-homocysteine-lyase (deaminating; pyruvate-forming) (EC 4.4.1.8), encoded by SH0221 or SH2636 or MetaCyc_GJX7_2623_MONOMER.
- homocysteine zwitterion + 5-methyltetrahydropteroyltri-L-glutamate(4-) ⇌ tetrahydropteroyltri-L-glutamate(4-) + L-methionine zwitterion in the intracellular. 5-Methyltetrahydropteroyltri-L-glutamate:L-homocysteine S-methyltransferase (EC 2.1.1.14), encoded by SH2638 or SH2637 or MetaCyc_GJX7_2713_MONOMER.
- H2O + ATP + L-methionine zwitterion ⇌ diphosphate(3-) + S-adenosyl-L-methionine + phosphate in the intracellular. ATP:L-methionine S-adenosyltransferase (EC 2.5.1.6), encoded by SH1139 or MetaCyc_GJX7_1193_MONOMER.
- H(+) + a DNA 5-methylcytosine + S-adenosyl-L-homocysteine ⇌ DNA-Cytosines + S-adenosyl-L-methionine in the intracellular. S-Adenosyl-L-methionine:DNA (cytosine-5-)-methyltransferase (EC 2.1.1.37), encoded by SH0581.
- H(+) + S-adenosyl-L-homocysteine + L-methionine zwitterion ⇌ homocysteine zwitterion + S-adenosyl-L-methionine in the intracellular. S-Adenosyl-L-methionine:L-homocysteine S-methyltransferase (EC 2.1.1.-, 2.1.1.10), encoded by SH2637 or SH2638 or MetaCyc_GJX7_2712_MONOMER.
- homocysteine zwitterion + (S)-4,5-dihydroxypentane-2,3-dione ⇌ S-(5-deoxy-D-ribos-5-yl)-L-homocysteine zwitterion in the intracellular. S-(5-deoxy-D-ribos-5-yl)-L-homocysteine homocysteine-lyase [(4S)-4,5-dihydroxypentan-2,3-dione-forming] (EC 4.4.1.21), encoded by SH0901 or MetaCyc_GJX7_912_MONOMER.
- adenine + S-(5-deoxy-D-ribos-5-yl)-L-homocysteine zwitterion ⇌ S-adenosyl-L-homocysteine + H2O in the intracellular. S-Adenosyl-L-homocysteine homocysteinylribohydrolase (EC 3.2.2.9), encoded by SH1316 or MetaCyc_GJX7_1370_MONOMER.
- O-succinyl-L-homoserinate(1-) + hydrogen sulfide ⇌ homocysteine zwitterion + succinate(2-) in the intracellular. O4-succinyl-L-homoserine:hydrogen sulfide S-(3-amino-3-carboxypropyl)transferase (EC 2.5.1.-, 2.5.1.48, 4.2.99.9), encoded by SH2548 or SH2635.
- H(+) + thioredoxin + trioxidosulfanidosulfate(1-) + O-acetyl-L-homoserine zwitterion ⇌ homocysteine zwitterion + thioredoxin disulfide + acetate + HSO(3)(-) in the intracellular. O-acetyl-L-homoserine acetate-lyase (L-homocysteine forming) (EC 2.5.1.49), encoded by SH2548 or SH2635 or SH0593.
- acetate + L-cysteine zwitterion ⇌ O-acetyl-L-serine zwitterion + hydrogen sulfide in the intracellular. O3-acetyl-L-serine:hydrogen-sulfide 2-amino-2-carboxyethyltransferase (EC 2.5.1.47, 2.5.1.49, 2.5.1.65, 4.2.99.8), encoded by SH2497 or SH2549 or MetaCyc_GJX7_2568_MONOMER.
- H2O + L-cysteine zwitterion ⇌ H(+) + NH4(+) + pyruvate + hydrogen sulfide in the intracellular. L-Cysteine hydrogen-sulfide-lyase (deaminating; pyruvate-forming) (EC 4.1.99.1, 4.4.1.1, 4.4.1.8), encoded by SH0221 or SH2636.
- O-acetyl-L-homoserine zwitterion + hydrogen sulfide ⇌ homocysteine zwitterion + acetate in the intracellular. O-acetyl-L-homoserine:hydrogen sulfide S-(3-amino-3-carboxypropyl)transferase (EC 2.5.1.49, 4.2.99.10, 4.2.99.8), encoded by SH0593 or SH2548 or SH2635 or MetaCyc_GJX7_595_MONOMER.
- H(+) + acetate + L-cystathionine dizwitterion ⇌ L-cysteine zwitterion + O-acetyl-L-homoserine zwitterion in the intracellular. O-Acetyl-L-homoserine succinate-lyase (adding cysteine) (EC 2.5.1.48, 2.5.1.49, 4.2.99.9), encoded by SH2548 or SH2635 or MetaCyc_GJX7_2623_MONOMER.
- H(+) + succinate(2-) + L-cystathionine dizwitterion ⇌ L-cysteine zwitterion + O-succinyl-L-homoserinate(1-) in the intracellular. O-Succinyl-L-homoserine succinate-lyase (adding cysteine) (EC 2.5.1.48, 4.2.99.9), encoded by SH2548 or SH2635 or MetaCyc_GJX7_2623_MONOMER.
- H2O + L-cystathionine dizwitterion ⇌ NH4(+) + 2-oxobutanoate + L-cysteine zwitterion in the intracellular. L-cystathionine cysteine-lyase (deaminating; 2-oxobutanoate-forming) (EC 4.4.1.1), encoded by MetaCyc_GJX7_2623_MONOMER.
- H(+) + H2O + O-succinyl-L-homoserinate(1-) ⇌ 2 H(+) + NH4(+) + 2-oxobutanoate + succinate(2-) in the intracellular. O-Succinyl-L-homoserine succinate-lyase (deaminating; 2-oxobutanoate-forming) (EC 2.5.1.48, 4.2.99.9), encoded by SH2548 or SH2635.
- H2O + L-cystine zwitterion ⇌ NH4(+) + pyruvate + 3-disulfanyl-L-alanine zwitterion in the intracellular. L-Cystine L-Cysteine-lyase (deaminating) (EC 4.4.1.1, 4.4.1.8), encoded by SH0221 or SH2636.
- L-methionine zwitterion + (6S)-5,6,7,8-tetrahydrofolate ⇌ homocysteine zwitterion + 5-methyltetrahydrofolate(2-) in the intracellular. 5-Methyltetrahydrofolate:L-homocysteine S-methyltransferase (EC 2.1.1.13, 2.1.1.14), encoded by SH2637 or SH2638.
- homocysteine zwitterion + betaine ⇌ N,N-dimethylglycine zwitterion + L-methionine zwitterion in the intracellular. Trimethylaminoacetate:L-homosysteine S-methyltransferase (EC 2.1.1.5), encoded by SH2637 or SH2638.
- H(+) + NADH(2-) + 3-mercaptopyruvate ⇌ NAD(+) + 3-Mercaptolactate in the intracellular. 3-Mercaptolactate:NAD+ oxidoreductase (EC 1.1.1.27), encoded by SH0525.
- adenine + 5-S-methyl-5-thio-alpha-D-ribofuranose ⇌ 5'-S-methyl-5'-thioadenosine + H2O in the intracellular. Methylthioadenosine methylthioribohydrolase (EC 3.2.2.16, 3.2.2.9), encoded by SH1316 or MetaCyc_GJX7_1370_MONOMER.
- adenine + S-methyl-5-thio-alpha-D-ribose 1-phosphate(2-) ⇌ 5'-S-methyl-5'-thioadenosine + phosphate in the intracellular. S-methyl-5'-thioadenosine:phosphate S-methyl-5-thio-alpha-D-ribosyl-transferase (EC 2.4.2.28), encoded by MetaCyc_GJX7_1370_MONOMER.

Subsystem: Cysteine and methionine metabolism